Styrene degradation in Brucella abortus A13334
Subsystem of Path2Models BMID000000141673, a genome-scale metabolic model of Brucella abortus A13334. It holds 2 reactions and 2 genes.
The model assigns no subsystems; reactions are grouped by the KEGG pathway of their KEGG reaction, so a group may be only a fragment of its pathway. Arrows are two-way because the pipeline did not curate directions.

reaction | equation | compartment | EC | gene rule | PMID
2-phenylacetamide amidohydrolase | H(+) + H2O + 2-phenylacetamide <-> H(+) + NH4(+) + phenylacetate | intracellular | 3.5.1.4 | BAA13334_II00048 or BAA13334_II00366 | -
R05551 | H2O + acrylamide <-> acrylate + NH4(+) | intracellular | 3.5.1.4, 3.5.1.49 | BAA13334_II00048 or BAA13334_II00366 | -

Genes: BAA13334_II00048, BAA13334_II00366